SRR9222405.asm1 (Gibbons-Lab/2021_microbiome_course_data): Reactions with no subsystem
Organism: an organism or community that the file does not name
46 reactions and 35 genes.

- NADH + Phenylacetaldehyde ⇌ NAD+ + Phenylethyl alcohol in the cytosol. Aryl alcohol dehydrogenase, encoded by k141_455_6.
- Decanoyl-CoA (n-C10:0CoA) + NAD+ → Trans-Dec-2-enoyl-CoA + H+ + NADH in the cytosol. Acyl-CoA dehydrogenase (decanoyl-CoA) (EC 1.3.99.3), no gene assigned. MetaNetX MNXR95311.
- 3'-Phosphoadenylylselenate + Reduced thioredoxin → 2 H+ + Adenosine 3',5'-bisphosphate + Selenite + Oxidized thioredoxin in the cytosol. Phosphoadenylyl selenate reductase  thioredoxin, encoded by k141_545_2.
- 5-amino-1-(5-phospho-D-ribosyl)imidazole + S-Adenosyl-L-methionine → 4-Amino-2-methyl-5-phosphomethylpyrimidine + Carbon monoxide + 5'-Deoxyadenosine + Formate + H+ + L-Methionine in the cytosol. Phosphomethylpyrimidine synthase, encoded by k141_526_259.
- 4-Amino-2-methyl-5-phosphomethylpyrimidine + ATP → 2-Methyl-4-amino-5-hydroxymethylpyrimidine diphosphate + ADP + H+ in the cytosol. 4-amino-5-hydroxymethyl-2-methylpyrimidine 5-phosphotransferase (ATP), no gene assigned.
- 0.000223 10-Formyltetrahydrofolate + 0.513689 L-Alanine + 0.000223 S-Adenosyl-L-methionine + 0.295792 L-Arginine + 0.241055 L-Asparagine + 0.241055 L-Aspartate + 54.1248 ATP + 0.005205 Calcium + 0.005205 Chloride + 0.000576 CoA + 0.0001 Co2+ + 0.133508 CTP + 0.000709 Copper + 0.09158 L-Cysteine + 0.026166 DATP + 0.027017 DCTP + 0.027017 DGTP + 0.026166 DTTP + 0.000223 FAD + 0.006715 Fe2+ + 0.007808 Iron (Fe3+) + 0.26316 L-Glutamine + 0.26316 L-Glutamate + 0.612638 Glycine + 0.215096 GTP + 48.6015 H2O + 0.094738 L-Histidine + 0.290529 L-Isoleucine + 0.195193 Potassium + 0.450531 L-Leucine + 0.343161 L-Lysine + 0.153686 L-Methionine + 0.008675 Magnesium + 0.000223 5,10-Methylenetetrahydrofolate + 0.000691 Manganese + 0.0001 Menaquinol 8 + 0.001831 NAD+ + 0.000447 NADP+ + 0.185265 L-Phenylalanine + 0.221055 L-Proline + 0.000223 Pyridoxal 5'-phosphate + 0.000223 Riboflavin C17H20N4O6 + 0.215792 L-Serine + 0.004338 Sulfate + 0.000223 5,6,7,8-Tetrahydrofolate + 0.000223 Thiamine diphosphate + 0.253687 L-Threonine + 0.056843 L-Tryptophan + 0.137896 L-Tyrosine + 0.1 Undecaprenyl-diphospho-N-acetylmuramoyl-(N-acetylglucosamine)-L-ala-D-glu-meso-2,6-diaminopimeloyl-D-ala-D-ala + 0.144104 UTP + 0.423162 L-Valine + 0.000341 Zinc → 53.95 ADP + 53.95 H+ + 53.9457 Phosphate + 0.773903 Diphosphate in the cytosol. Biomass reaction, no gene assigned.
- Chorismate + Ammonia → Anthranilate + H2O + Pyruvate in the cytosol. Anthranilate synthase (NH3), encoded by k141_219_17 and k141_219_18.
- 2 H+ + Pyruvate + Thiamine diphosphate → 2-(alpha-Hydroxyethyl)thiamine diphosphate + CO2 in the cytosol. Pyruvate acetaldehydetransferase (decarboxylating), encoded by k141_193_370.
- 2-(alpha-Hydroxyethyl)thiamine diphosphate + 2-Oxobutanoate → (S)-2-Aceto-2-hydroxybutanoate + H+ + Thiamine diphosphate in the cytosol. 2-aceto-2-hydroxybutanoate synthase, encoded by k141_193_370.
- 2-(alpha-Hydroxyethyl)thiamine diphosphate ⇌ Acetaldehyde + Thiamine diphosphate in the cytosol. PDC, no gene assigned.
- 2-(alpha-Hydroxyethyl)thiamine diphosphate + Pyruvate → (S)-2-Acetolactate + H+ + Thiamine diphosphate in the cytosol. Acetolactate synthase, encoded by k141_193_370.
- 2 H+ + NADH + Ammonia + Pyruvate → L-Alanine + H2O + NAD+ in the cytosol. L-alanine dehydrogenase, encoded by k141_367_54.
- L-Aspartate + H2O + O2 → Hydrogen peroxide + H+ + Ammonia + Oxaloacetate in the cytosol. L-aspartate oxidase (deaminating; oxaloacetate), encoded by k141_80_35.
- 2 Hydrogen peroxide → 2 H2O + O2 in the periplasm. Catalase  periplasm, encoded by k141_137_42.
- ATP + Ammonia + UTP → ADP + CTP + H+ + Phosphate in the cytosol. CTP synthase (NH3), encoded by k141_143_38.
- N2-Formyl-N1-(5-phospho-D-ribosyl)glycinamide + 2 H+ + 5,6,7,8-Tetrahydrofolate → N1-(5-Phospho-D-ribosyl)glycinamide + H2O + 5,10-Methenyltetrahydrofolate in the cytosol. FGFT, encoded by k141_217_72 or k141_350_11.
- Flavodoxin (oxidized) - obsolete + H+ + NADPH → Flavodoxin (reduced) - obsolete + NADP+ in the cytosol. Flavodoxin reductase (NADPH) (EC 1.19.1.1), encoded by k141_473_65 or k141_530_1 or k141_589_17. KEGG R11485; MetaNetX MNXR99598.
- Fumarate + H+ + NADH → NAD+ + Succinate in the cytosol. Fumarate reductase NADH, encoded by k141_231_2.
- D-Galactose ⇌ Alpha D galactose in the cytosol. Aldose 1 epimerase, encoded by k141_309_31.
- Alpha D galactose + ATP → ADP + Alpha-D-Galactose 1-phosphate + H+ in the cytosol. Galactokinase, encoded by k141_309_33.
- ATP + L-Glutamate + Ammonia → ADP + L-Glutamine + Phosphate in the cytosol. Glutamine synthetase, encoded by k141_306_1 or k141_324_122.
- ATP + L-Glutamate + TRNA (Glu) → AMP + L-Glutamyl-tRNA(Glu) + Diphosphate in the cytosol. Glutamyl tRNA synthetase, encoded by k141_138_36.
- Glyoxylate + 2 H+ + NADH + Ammonia → Glycine + H2O + NAD+ in the cytosol. Glycine oxidoreductase (NADH), encoded by k141_367_54.
- L-Histidinol + NAD+ → 2 H+ + L-Histidinal + NADH in the cytosol. Histidinol dehydrogenase, encoded by k141_526_147.
- H2O + L-Histidinal + NAD+ → H+ + L-Histidine + NADH in the cytosol. Histidinal dehydrogenase, encoded by k141_526_147.
- 2-C-methyl-D-erythritol 2,4-cyclodiphosphate + 2 Reduced ferredoxin + H+ → 2 Oxidized ferredoxin + 1-hydroxy-2-methyl-2-(E)-butenyl 4-diphosphate + H2O in the cytosol. 2C-methyl-D-erythritol 2,4 cyclodiphosphate dehydratase (FRDX), encoded by k141_152_162.
- Hydrogen peroxide + H+ + NADH → 2 H2O + NAD+ in the cytosol. NADH peroxidase (EC 1.11.1.1), encoded by k141_58_6 or (k141_326_34 and k141_530_9) or (k141_530_10 and k141_530_9). Rhea 18509, 18510; KEGG R00090; MetaNetX MNXR101879.
- H+ + NADH + O2 → Hydrogen peroxide + NAD+ in the cytosol. NADH oxidase (EC 1.6.3.1, 1.6.3.3), encoded by k141_58_6. Rhea 11264, 11265; KEGG R07171; MetaNetX MNXR102010.
- H+ + O-Succinylbenzoyl-CoA → 1,4-Dihydroxy-2-naphthoyl-CoA + H2O in the cytosol. Naphthoate synthase a, encoded by k141_526_343.
- 1,4-Dihydroxy-2-naphthoyl-CoA + H2O → CoA + 1,4-Dihydroxy-2-naphthoate + H+ in the cytosol. Naphthoate synthase b, no gene assigned.
- NAD+ + O-Phospho-4-hydroxy-L-threonine → 2-Amino-3-oxo-4-phosphonooxybutyrate + H+ + NADH in the cytosol. Pyrodoxine-5-phosphate synthase a, encoded by k141_456_84.
- 2-Amino-3-oxo-4-phosphonooxybutyrate + H+ → 3-Amino-2-oxopropyl phosphate + CO2 in the cytosol. Pyrodoxine-5-phosphate synthase b, no gene assigned.
- 3-Amino-2-oxopropyl phosphate + 1-deoxy-D-xylulose 5-phosphate ⇌ 2 H2O + H+ + Pyridoxine 5'-phosphate + Phosphate in the cytosol. Pyrodoxine-5-phosphate synthase c, encoded by k141_541_210.
- Farnesyl diphosphate + 4 Isopentenyl diphosphate → All-trans-Heptaprenyl diphosphate + 4 Diphosphate in the cytosol. Prenyl transferase, encoded by k141_270_11.
- L-Threonine → 2-Oxobutanoate + H+ + Ammonia in the cytosol. L-threonine deaminase, encoded by k141_193_475.
- C'-(3-Indolyl)-glycerol 3-phosphate → Glyceraldehyde 3-phosphate + Indole in the cytosol. Tryptophan synthase, encoded by k141_155_32 and k141_219_19.
- Indole + L-Serine ⇌ H2O + L-Tryptophan in the cytosol. Tryptophan synthase, encoded by k141_155_32 and k141_219_19.
- Indolepyruvate + L-Phenylalanine ⇌ Phenylpyruvate + L-Tryptophan in the cytosol. Aromatic amino acid aminotransferase phenylalanine, encoded by k141_254_26.
- 4-Methyl-2-oxopentanoate + L-Phenylalanine ⇌ L-Leucine + Phenylpyruvate in the cytosol. Aromatic amino acid aminotransferase phenylalanine, encoded by k141_254_26.
- 4-Methyl-2-oxopentanoate + L-Tryptophan ⇌ Indolepyruvate + L-Leucine in the cytosol. Aromatic amino acid aminotransferase tryptophan, encoded by k141_254_26.
- (S)-3-Methyl-2-oxopentanoate + L-Tryptophan ⇌ L-Isoleucine + Indolepyruvate in the cytosol. Aromatic amino acid aminotransferase tryptophan, encoded by k141_254_26.
- (S)-3-Methyl-2-oxopentanoate + L-Phenylalanine ⇌ L-Isoleucine + Phenylpyruvate in the cytosol. Aromatic amino acid aminotransferase phenylalanine, encoded by k141_254_26.
- (S)-3-Methyl-2-oxopentanoate + L-Tyrosine ⇌ 3-(4-Hydroxyphenyl)pyruvate + L-Isoleucine in the cytosol. Aromatic amino acid aminotransferase tyrosine, encoded by k141_254_26.
- 4-Methyl-2-oxopentanoate + L-Tyrosine ⇌ 3-(4-Hydroxyphenyl)pyruvate + L-Leucine in the cytosol. Aromatic amino acid aminotransferase tyrosine, encoded by k141_254_26.
- Phenylpyruvate + L-Tyrosine ⇌ 3-(4-Hydroxyphenyl)pyruvate + L-Phenylalanine in the cytosol. Aromatic amino acid aminotransferase tyrosine, encoded by k141_254_26.
- Indolepyruvate + L-Tyrosine ⇌ 3-(4-Hydroxyphenyl)pyruvate + L-Tryptophan in the cytosol. Aromatic amino acid aminotransferase tyrosine, encoded by k141_254_26.